# Homologous recombination - Alteromonas macleodii ATCC 27126
KEGG pathway amac03440
Organism: Alteromonas macleodii ATCC 27126 (Prokaryotes > Bacteria > other Gammaproteobacteria > Alteromonas)
Projected from a reference pathway through KEGG orthologs, so not all of it need apply to this organism.
Class: Genetic Information Processing > Replication and repair

Genes:
* MASE_03215: single-stranded-DNA-specific exonuclease RecJ [K07462; EC 3.1.-.-]
* MASE_00910: single-strand binding protein [K03111]
* MASE_00015: recombinational DNA repair ATPase [K03629]
* MASE_03225: DNA repair protein RecO [K03584]
* MASE_12185: recombination protein RecR [K06187]
* MASE_04210: recombinase A [K03553]
* MASE_00080: DNA polymerase I [K02335; EC 2.7.7.7]
* MASE_06065: Holliday junction DNA helicase motor protein [K03550]
* ruvB (MASE_06070): Holliday junction DNA helicase RuvB [K03551; EC 5.6.2.4]
* MASE_06060: Holliday junction resolvase [K01159; EC 3.1.21.10]
* MASE_10940: exodeoxyribonuclease V subunit beta [K03582; EC 3.1.11.5]
* MASE_10945: exodeoxyribonuclease V subunit gamma [K03583; EC 3.1.11.5]
* MASE_10935: exodeoxyribonuclease V subunit alpha [K03581; EC 3.1.11.5]
* MASE_04510: DNA polymerase III subunit alpha [K02337; EC 2.7.7.7]
* MASE_00010: DNA polymerase III subunit beta [K02338; EC 2.7.7.7]
* MASE_12210: DNA polymerase III subunits gamma and tau [K02343; EC 2.7.7.7]
* MASE_08630: putative DNA polymerase III subunit delta [K02340; EC 2.7.7.7]
* MASE_07940: DNA polymerase III subunit delta [K02341; EC 2.7.7.7]
* MASE_07745: DNA polymerase III subunit epsilon [K02342; EC 2.7.7.7]
* MASE_16315: putative DNA polymerase [K02342; EC 2.7.7.7]
* MASE_15120: DNA polymerase III subunit chi [K02339; EC 2.7.7.7]
* MASE_17205: primosome assembly protein PriA [K04066; EC 5.6.2.4]
* MASE_19800: flavodoxin [K02317]
